Cardiolipin Biosynthesis CL(i-14:0/i-17:0/a-17:0/i-20:0) (SMP0063332, PW064291)

Organism: Homo sapiens
Category: Disease

Description:
Cardiolipin (CL) is an important component of the inner mitochondrial membrane where it constitutes about 20% of the total lipid composition. It is essential for the optimal function of numerous enzymes that are involved in mitochondrial energy metabolism. (Wikipedia) Cardiolipin biosynthesis occurs mainly in the mitochondria, but there also exists an alternative synthesis route for CDP-diacylglycerol that takes place in the endoplasmic reticulum. This second route may supplement this pathway. All membrane-localized enzymes are coloured dark green in the image. First, dihydroxyacetone phosphate (or glycerone phosphate) from glycolysis is used by the cytosolic enzyme glycerol-3-phosphate dehydrogenase [NAD(+)] to synthesize sn-glycerol 3-phosphate. Second, the mitochondrial outer membrane enzyme glycerol-3-phosphate acyltransferase esterifies an acyl-group to the sn-1 position of sn-glycerol 3-phosphate to form 1-acyl-sn-glycerol 3-phosphate (lysophosphatidic acid or LPA). Third, the enzyme 1-acyl-sn-glycerol-3-phosphate acyltransferase converts LPA into phosphatidic acid (PA or 1,2-diacyl-sn-glycerol 3-phosphate) by esterifying an acyl-group to the sn-2 position of the glycerol backbone. PA is then transferred to the inner mitochondrial membrane to continue cardiolipin synthesis. Fourth, magnesium-dependent phosphatidate cytidylyltransferase catalyzes the conversion of PA into CDP-diacylglycerol. Fifth, CDP-diacylglycerol--glycerol-3-phosphate 3-phosphatidyltransferase synthesizes phosphatidylglycerophosphate (PGP). Sixth, phosphatidylglycerophosphatase and protein-tyrosine phosphatase dephosphorylates PGP to form phosphatidylglycerol (PG). Last, cardiolipin synthase catalyzes the synthesis of cardiolipin by transferring a phosphatidyl group from a second CDP-diacylglycerol to PG. It requires a divalent metal cation cofactor. Newly synthesized cardiolipins undergo remodeling, a process carried out by the enzyme tafazzin. A mutated tafazzin gene disrupts this post-synthetic remodeling and causes Barth syndrome (BTHS), an X-linked human disease (PMID: 16973164). BTHS patients seem to lack acyl specificity and consequently, many potential cardiolipin species can exist (PMID: 16226238).

Proteins:
Phosphatidate cytidylyltransferase 2 (CDS2, O95674); Cardiolipin synthase (CRLS1, Q9UJA2); CDP-diacylglycerol--glycerol-3-phosphate 3-phosphatidyltransferase, mitochondrial (PGS1, Q32NB8); Glycerol-3-phosphate acyltransferase 1, mitochondrial (GPAM, Q9HCL2); Glycerol-3-phosphate dehydrogenase [NAD(+)], cytoplasmic (GPD1, P21695); Phosphatidylglycerophosphatase and protein-tyrosine phosphatase 1 (PTPMT1, Q8WUK0); 1-acyl-sn-glycerol-3-phosphate acyltransferase epsilon (AGPAT5, Q9NUQ2)

Metabolites:
CDP-DG(a-17:0/i-20:0); CDP-DG(i-14:0/i-17:0); CL(i-14:0/i-17:0/a-17:0/i-20:0); Coenzyme A; Cytidine monophosphate; Cytidine triphosphate; Dihydroxyacetone phosphate; Glycerol 3-phosphate; Hydrogen Ion; Isoheptadecanoyl-CoA; Isotetradecanoyl-CoA; LPA(i-14:0/0:0); NAD; NADH; PA(i-14:0/i-17:0); PG(i-14:0/i-17:0); PGP(i-14:0/i-17:0); Phosphate; Pyrophosphate; Water

Reactions and transport:
1. NADH + Dihydroxyacetone phosphate + Hydrogen Ion => NAD + Glycerol 3-phosphate; enzyme: Glycerol-3-phosphate dehydrogenase [NAD(+)], cytoplasmic (GPD1)
2. Isotetradecanoyl-CoA + Glycerol 3-phosphate => Coenzyme A + LPA(i-14:0/0:0); enzyme: Glycerol-3-phosphate acyltransferase 1, mitochondrial (GPAM)
3. LPA(i-14:0/0:0) + Isoheptadecanoyl-CoA => Coenzyme A + PA(i-14:0/i-17:0); enzyme: 1-acyl-sn-glycerol-3-phosphate acyltransferase epsilon (AGPAT5)
4. Cytidine triphosphate + PA(i-14:0/i-17:0) => CDP-DG(i-14:0/i-17:0) + Pyrophosphate; enzyme: Phosphatidate cytidylyltransferase 2 (CDS2); EC 2.7.7.41
5. CDP-DG(i-14:0/i-17:0) + Glycerol 3-phosphate => Cytidine monophosphate + PGP(i-14:0/i-17:0); enzyme: CDP-diacylglycerol--glycerol-3-phosphate 3-phosphatidyltransferase, mitochondrial (PGS1); EC 2.7.8.5
6. PGP(i-14:0/i-17:0) + Water => PG(i-14:0/i-17:0) + Phosphate; enzyme: Phosphatidylglycerophosphatase and protein-tyrosine phosphatase 1 (PTPMT1)
7. CDP-DG(a-17:0/i-20:0) + PG(i-14:0/i-17:0) => Cytidine monophosphate + CL(i-14:0/i-17:0/a-17:0/i-20:0); enzyme: Cardiolipin synthase (CRLS1)

Linked pathways:
Glycolysis via Dihydroxyacetone phosphate

References:
PMID 16678169, PMID 21173190, PMID 22409430, PMID 18238778, PMID 16460752, PMID 24549054, PMID 7772607, PMID 14702039, PMID 17974005